2702.458 (emmamglass/bacterialvaginosis_interactions): genome-scale metabolic model of Gardnerella vaginalis
File 2702.458.sbml in the GitHub repository emmamglass/bacterialvaginosis_interactions.

The model has 785 reactions, 851 metabolites and 390 genes. Metabolites by compartment: cytosol 741, extracellular 110.
The model file names no subsystems; reactions are grouped by the subsystem or pathway that their identifiers have in BiGG, VMH, KEGG or MetaCyc, so a group may be only a fragment of its pathway.

Subsystems (reactions, genes):
- Exchange and demand reactions: 111, 0
- Reactions with no subsystem: 84, 43
- Transport: 62, 0
- Purine metabolism: 61, 58
- Pyrimidine metabolism: 34, 35
- Fatty acid biosynthesis: 33, 5
- Metabolism of xenobiotics by cytochrome P450: 20, 2
- Glycolysis / Gluconeogenesis: 17, 25
- Cysteine and methionine metabolism: 16, 17
- Phenylalanine, tyrosine and tryptophan biosynthesis: 14, 15
- Pentose phosphate pathway: 14, 19
- One carbon pool by folate: 14, 10
- Arginine and proline metabolism: 14, 10
- Glycine, serine and threonine metabolism: 13, 13
- Starch and sucrose metabolism: 12, 14
- Pantothenate and CoA biosynthesis: 11, 8
- Amino sugar and nucleotide sugar metabolism: 11, 10
- Nicotinate and nicotinamide metabolism: 10, 14
- Alanine, aspartate and glutamate metabolism: 9, 12
- Terpenoid backbone biosynthesis: 9, 6
- Folate biosynthesis: 8, 4
- Peptidoglycan biosynthesis: 8, 7
- Porphyrin and chlorophyll metabolism: 7, 11
- Fructose and mannose metabolism: 7, 8
- Ubiquinone and other terpenoid-quinone biosynthesis: 7, 4
- Glycerophospholipid metabolism: 6, 5
- Streptomycin biosynthesis: 6, 8
- Drug metabolism - other enzymes: 6, 5
- Sphingolipid metabolism: 6, 4
- Phenylalanine metabolism: 6, 7
- Thiamine metabolism: 6, 4
- Galactose metabolism: 5, 8
- Riboflavin metabolism: 5, 4
- Propanoate metabolism: 5, 6
- Tyrosine metabolism: 5, 5
- Selenocompound metabolism: 4, 12
- Pyruvate metabolism: 4, 5
- Glycerolipid metabolism: 4, 6
- Valine, leucine and isoleucine degradation: 4, 3
- Butanoate metabolism: 4, 3
- Drug metabolism - cytochrome P450: 4, 2
- Lysine biosynthesis: 3, 6
- Valine, leucine and isoleucine biosynthesis: 3, 3
- Nitrogen metabolism: 3, 6
- Vitamin B6 metabolism: 3, 2
- Taurine and hypotaurine metabolism: 3, 2
- Chloroalkane and chloroalkene degradation: 3, 4
- D-Glutamine and D-glutamate metabolism: 3, 5
- Glyoxylate and dicarboxylate metabolism: 3, 5
- Carbon fixation in photosynthetic organisms: 3, 4
- Citrate cycle (TCA cycle): 3, 4
- Aminobenzoate degradation: 3, 2
- Pentose and glucuronate interconversions: 2, 3
- Biotin metabolism: 2, 2
- D-Alanine metabolism: 2, 3
- Inositol phosphate metabolism: 2, 1
- Aminoacyl-tRNA biosynthesis: 2, 3
- Cyanoamino acid metabolism: 2, 1
- Methane metabolism: 2, 2
- Fatty Acid Degradation: 2, 3
- Tryptophan metabolism: 2, 2
- Glutathione metabolism: 2, 1
- Naphthalene degradation: 2, 2
- archaetidylserine and archaetidylethanolamine biosynthesis: 2, 0
- pyoverdine I biosynthesis: 2, 0
- hypotaurine degradation: 2, 0
- Carotenoid biosynthesis: 2, 0
- fructoselysine and psicoselysine degradation: 2, 0
- enterobacterial common antigen biosynthesis: 1, 1
- Steroid hormone biosynthesis: 1, 1
- Histidine metabolism: 1, 1
- Phenylpropanoid biosynthesis: 1, 1
- Sulfur metabolism: 1, 1
- Biosynthesis of ansamycins: 1, 2
- cyanate degradation: 1, 1
- superpathway of seleno-compound metabolism: 1, 2
- Chlorocyclohexane and chlorobenzene degradation: 1, 1
- Butirosin and neomycin biosynthesis: 1, 1
- S-methyl-5'-thioadenosine degradation III: 1, 1
- N-Glycan biosynthesis: 1, 1
- molybdenum cofactor biosynthesis: 1, 2
- Limonene and pinene degradation: 1, 1
- Caprolactam degradation: 1, 1
- Fatty acid elongation: 1, 1
- Ascorbate and aldarate metabolism: 1, 1
- lactose degradation II: 1, 1
- Styrene degradation: 1, 1
- Glycosphingolipid biosynthesis - ganglio series: 1, 2
- Retinol metabolism: 1, 1
- Synthesis and degradation of ketone bodies: 1, 1
- superpathway of ergosterol biosynthesis I: 1, 0
- superpathway of phospholipid biosynthesis I (bacteria): 1, 0
- L-proline biosynthesis II (from arginine): 1, 0
- pyridoxal 5'-phosphate biosynthesis II: 1, 0
- cellulose degradation I (cellulosome): 1, 0
- L-methionine biosynthesis IV (archaea): 1, 0
- beta-Alanine metabolism: 1, 0
- poly(ribitol phosphate) wall teichoic acid biosynthesis I (B. subtilis): 1, 0
- indole-3-acetate degradation: 1, 0
- assimilatory sulfate reduction II: 1, 0
- hydrogen production I: 1, 0
- iron reduction and absorption: 1, 0

Biomass reaction Biomass Reaction: 0.4 Protein biosynthesis + 0.15 RNA transcription + 0.05 DNA replication + 0.05 Lipid + 0.2 Cell Wall polymer + 0.2 Cofactor Pool + 20 H2O + 20 ATP => Biomass + 20 ADP + 20 Phosphate